One subsystem of SRR9220620.asm1 (Gibbons-Lab/2021_microbiome_course_data), a genome-scale metabolic model of an organism or community that the file does not name: 47 reactions and 19 genes.
The model file names no subsystems; reactions are grouped by the subsystem or pathway that their identifiers have in BiGG, VMH, KEGG or MetaCyc, so a group may be only a fragment of its pathway.

reaction | equation | compartment | EC | gene rule | PMID
Adenylate kinase (Inorganic triphosphate) | AMP + Inorganic triphosphate ⇌ ADP + Diphosphate | cytosol | 2.7.4.3 | k141_112_102 | -
Adenylate kinase (Inorganic triphosphate) | AMP + Inorganic triphosphate ⇌ ADP + Diphosphate | cytosol | - | k141_112_102 | -
NCAIR synthetase and NCAIR mutase | 5-amino-1-(5-phospho-D-ribosyl)imidazole + ATP + Bicarbonate → 5-amino-1-(5-phospho-D-ribosyl)imidazole-4-carboxylate + ADP + H+ + Phosphate | cytosol | - | k141_159_13 and k141_159_14 | -
ATP pyridoxal 5'-phosphotransferase | ATP + Pyridoxamine → ADP + Pyridoxamine 5'-phosphate + H+ | cytosol | - | k141_150_6 | -
Carbamate kinase | ATP + CO2 + Ammonium → ADP + Carbamoyl phosphate + 2 H+ | cytosol | - | k141_115_58 | -
Aspartate carbamoyltransferase | L-Aspartate + Carbamoyl phosphate → N-Carbamoyl-L-aspartate + H+ + Phosphate | cytosol | - | k141_123_113 | -
DTTP cytidine 5'-phosphotransferase | Cytidine + DTTP ⇌ CMP + DTDP + H+ | cytosol | - | k141_150_38 | -
CTP synthase  NH3 | ATP + Ammonium + UTP → ADP + CTP + 2 H+ + Phosphate | cytosol | 6.3.4.2 | k141_107_19 | -
Cytidine kinase (ATP) | ATP + Cytidine → ADP + CMP + H+ | cytosol | - | k141_150_38 | -
Cytidine kinase (GTP) | Cytidine + GTP → CMP + GDP + H+ | cytosol | - | k141_150_38 | -
Cytidylate kinase (dCMP,dGTP) | Cytidine + DGTP ⇌ CMP + DGDP + H+ | cytosol | - | k141_150_38 | -
DATP cytidine 5'-phosphotransferase | Cytidine + DATP → CMP + DADP + H+ | cytosol | - | k141_150_38 | -
DATP uridine 5'-phosphotransferase | DATP + Uridine → DADP + UMP + H+ | cytosol | - | k141_150_38 | -
DCTP cytidine 5'-phosphotransferase | Cytidine + DCTP → CMP + DCDP + H+ | cytosol | - | k141_150_38 | -
DGTP uridine 5'-phosphotransferase | DGTP + Uridine → DGDP + UMP + H+ | cytosol | - | k141_150_38 | -
Dihydoorotic acid dehydrogenase NAD | (S)-Dihydroorotate + NAD+ → H+ + NADH + Orotate | cytosol | - | k141_28_8 | -
Deoxyribokinase | ATP + Deoxyribose → 2-Deoxy-D-ribose 5-phosphate + ADP + H+ | cytosol | - | k141_77_30 | -
DTTP uridine 5'-phosphotransferase | DTTP + Uridine → DTDP + UMP + H+ | cytosol | - | k141_150_38 | -
DUTP cytidine 5'-phosphotransferase | Cytidine + DUTP → CMP + DUDP + H+ | cytosol | - | k141_150_38 | -
DUTP diphosphatase | DUTP + H2O → DUMP + Diphosphate + H+ | cytosol | - | k141_52_100 | -
5'-nucleotidase (dUMP) | DUMP + H2O → Deoxyuridine + Phosphate | cytosol | - | k141_112_108 | -
Deoxyuridine phosphorylase | Deoxyuridine + Phosphate ⇌ 2-Deoxy-D-ribose 1-phosphate + Uracil | cytosol | - | k141_133_32 or k141_133_34 | -
Purine-nucleoside phosphorylase (Deoxyadenosine) | Deoxyadenosine + Phosphate ⇌ 2-Deoxy-D-ribose 1-phosphate + Adenine | cytosol | - | k141_133_32 | -
Purine-nucleoside phosphorylase (Deoxyguanosine) | Deoxyguanosine + Phosphate ⇌ 2-Deoxy-D-ribose 1-phosphate + Guanine | cytosol | - | k141_133_32 | -
Purine-nucleoside phosphorylase (Deoxyinosine) | Deoxyinosine + Phosphate ⇌ 2-Deoxy-D-ribose 1-phosphate + Hypoxanthine | cytosol | - | k141_133_32 | -
Purine-nucleoside phosphorylase (Inosine) | Inosine + Phosphate ⇌ Hypoxanthine + Alpha-D-Ribose 1-phosphate | cytosol | - | k141_133_32 | -
Purine-nucleoside phosphorylase (Adenosine) | Adenosine + Phosphate ⇌ Adenine + Alpha-D-Ribose 1-phosphate | cytosol | - | k141_133_32 | -
Purine-nucleoside phosphorylase (Xanthosine) | Phosphate + Xanthosine ⇌ Alpha-D-Ribose 1-phosphate + Xanthine | cytosol | - | k141_133_32 | -
Pyrimidine-nucleoside phosphorylase (cytosine) | Cytidine + Phosphate ⇌ Cytosine + Alpha-D-Ribose 1-phosphate | cytosol | - | k141_133_34 | -
DUTP uridine 5'-phosphotransferase | DUTP + Uridine → DUDP + UMP + H+ | cytosol | - | k141_150_38 | -
Glutamyl-tRNA synthetase | ATP + L-Glutamate + TRNA (Glu) → AMP + L-Glutamyl-tRNA(Glu) + Diphosphate | cytosol | - | k141_108_273 | -
5-Methylcytosine aminohydrolase | 5-Methylcytosine + H2O + H+ → Ammonium + Thymine | cytosol | 3.5.4.1 | k141_158_16 or k141_97_93 | -
Nucleoside triphosphate pyrophosphorylase (ditp) | DITP(4-) + H2O → DIMP C10H12N4O7P + Diphosphate + H+ | cytosol | - | k141_14_14 | -
Nucleoside triphosphate pyrophosphorylase (xtp) | H2O + XTP → Diphosphate + Xanthosine 5'-phosphate + H+ | cytosol | - | k141_14_14 | -
Nucleoside triphosphate pyrophosphorylase (dgtp) | DGTP + H2O → DGMP + Diphosphate + H+ | cytosol | - | k141_14_14 | -
Nucleoside triphosphate pyrophosphorylase (gtp) | GTP + H2O → GMP + Diphosphate + H+ | cytosol | - | k141_14_14 | -
Nucleoside triphosphate pyrophosphorylase (utp) | H2O + UTP → Diphosphate + UMP + H+ | cytosol | - | k141_14_14 | -
Nucleoside triphosphate pyrophosphorylase (itp) | H2O + ITP → IMP + Diphosphate + H+ | cytosol | - | k141_14_14 | -
Purine-nucleoside phosphorylase (Guanosine) | Guanosine + Phosphate → Guanine + Alpha-D-Ribose 1-phosphate | cytosol | - | k141_133_32 | -
Pyrimidine-nucleoside phosphorylase (uracil) | Phosphate + Uridine → Alpha-D-Ribose 1-phosphate + Uracil | cytosol | - | k141_133_34 | -
UTP cytidine 5'-phosphotransferase | Cytidine + UTP → CMP + UDP + H+ | cytosol | - | k141_150_38 | -
DCTP uridine 5'-phosphotransferase | DCTP + Uridine → DCDP + UMP + H+ | cytosol | - | k141_150_38 | -
UTP uridine 5'-phosphotransferase | Uridine + UTP → UDP + UMP + H+ | cytosol | - | k141_150_38 | -
Uridine kinase (ATP:Uridine) | ATP + Uridine → ADP + UMP + H+ | cytosol | - | k141_150_38 | -
Uridine kinase (GTP:Uridine) | GTP + Uridine → GDP + UMP + H+ | cytosol | - | k141_150_38 | -
Uridine kinase (ITP:Uridine) | ITP + Uridine → IDP + UMP + H+ | cytosol | - | k141_150_38 | -
ITP cytidine 5'-phosphotransferase | Cytidine + ITP → CMP + IDP + H+ | cytosol | - | k141_139_110 | -

Subsystem: Nucleotide Metabolism